# Bacterial chemotaxis - Methanococcus maripaludis C6
KEGG pathway mmx02030
Organism: Methanococcus maripaludis C6 (Prokaryotes > Archaea > Methanobacteriota > Methanococcus)
Genes are placed on KEGG's reference pathway by orthology. The organism may not use every step.
Class: Cellular Processes > Cell motility

Interactions and regulation (reference wiring, genes placed by orthology):
  MmarC6_1728 [cheA] activates MmarC6_1722 [cheY] and MmarC6_1729 [cheB] by phosphorylation.
  MmarC6_1729 [cheB] activates and inhibits MmarC6_0137 [mcp] group (MmarC6_0137 [mcp], MmarC6_0389 [mcp], MmarC6_0496 [mcp], MmarC6_1726 [mcp]) by demethylation.
  MmarC6_0137 [mcp] group activates the complex of MmarC6_1730 [cheW] + MmarC6_1728 [cheA].
  MmarC6_1722 [cheY] dissociates from MmarC6_1723 [cheC]/MmarC6_1724 [cheC].
  MmarC6_1723 [cheC]/MmarC6_1724 [cheC] binds MmarC6_1727 [cheD].
  MmarC6_1727 [cheD] activates MmarC6_0137 [mcp] group.
  MmarC6_1725 [cheR] activates and inhibits MmarC6_0137 [mcp] group by methylation.

Genes:
  MmarC6_0137: methyl-accepting chemotaxis sensory transducer [K03406]
  MmarC6_0389: methyl-accepting chemotaxis sensory transducer [K03406]
  MmarC6_0496: methyl-accepting chemotaxis sensory transducer [K03406]
  MmarC6_1726: methyl-accepting chemotaxis sensory transducer [K03406]
  MmarC6_1728: CheA signal transduction histidine kinase [K03407; EC 2.7.13.3]
  MmarC6_1730: CheW protein [K03408]
  MmarC6_1722: response regulator receiver protein [K03413]
  MmarC6_1723: CheC, inhibitor of MCP methylation [K03410]
  MmarC6_1724: CheC, inhibitor of MCP methylation [K03410]
  MmarC6_1729: response regulator receiver modulated CheB methylesterase [K03412; EC 3.1.1.61, 3.5.1.44]
  MmarC6_1727: CheD [K03411; EC 3.5.1.44]
  MmarC6_1725: MCP methyltransferase, CheR-type [K00575; EC 2.1.1.80]
